Generic genome-scale metabolic model of Homo sapiens (QuantitativeBiology/ai-hackathon-humangem): Keratan sulfate biosynthesis
Organism: Homo sapiens
59 reactions and 21 genes.

- CMP-N-acetylneuraminate + l2fn2m2masn => CMP + H+ + keratan sulfate I biosynthesis, precursor 1 in the Golgi apparatus. N-acetyllactosaminide alpha-2,3-sialyltransferase (CMP-N-acetylneuraminate) (EC 2.4.3.6), encoded by ST3GAL4 or ST3GAL3. MetaNetX MNXR104124.
- keratan sulfate I biosynthesis, precursor 1 + UDP-N-acetylglucosamine => H+ + keratan sulfate I biosynthesis, precursor 2 + UDP in the Golgi apparatus. UDP-GlcNAc:betaGal beta-1,3-N-acetylglucosaminyltransferase (EC 2.4.1.-), encoded by B3GNT7 or B3GNT2 or B4GAT1 or B3GNT4 or B3GNT8 or B3GNT3. MetaNetX MNXR95518.
- keratan sulfate I biosynthesis, precursor 2 + UDP-galactose => H+ + keratan sulfate I biosynthesis, precursor 3 + UDP in the Golgi apparatus. beta-1,4-galactosyltransferase (keratan sulfate I biosynthesis, precursor 2) (EC 2.4.1.-), encoded by B4GALT1 or B4GALT2 or B4GALT5 or B4GALT3. MetaNetX MNXR99818.
- keratan sulfate I biosynthesis, precursor 3 + UDP-N-acetylglucosamine => H+ + keratan sulfate I biosynthesis, precursor 4 + UDP in the Golgi apparatus. UDP-GlcNAc:betaGal beta-1,3-N-acetylglucosaminyltransferase (EC 2.4.1.-), encoded by B3GNT7 or B3GNT2 or B4GAT1 or B3GNT4 or B3GNT8 or B3GNT3. MetaNetX MNXR95519.
- keratan sulfate I biosynthesis, precursor 4 + PAPS => H+ + keratan sulfate I biosynthesis, precursor 5 + PAP in the Golgi apparatus. carbohydrate sulfotransferase (keratan sulfate I biosynthesis, precursor 4) (EC 2.8.2.-), encoded by CHST4 or CHST2 or CHST6. MetaNetX MNXR104203.
- keratan sulfate I biosynthesis, precursor 5 + UDP-galactose => H+ + keratan sulfate I biosynthesis, precursor 6 + UDP in the Golgi apparatus. beta-1,4-galactosyltransferase (keratan sulfate I biosynthesis, precursor 5) (EC 2.4.1.-), encoded by B4GALT1 or B4GALT2 or B4GALT5 or B4GALT3. MetaNetX MNXR99819.
- keratan sulfate I biosynthesis, precursor 6 + UDP-N-acetylglucosamine => H+ + keratan sulfate I biosynthesis, precursor 7 + UDP in the Golgi apparatus. UDP-GlcNAc:betaGal beta-1,3-N-acetylglucosaminyltransferase (EC 2.4.1.-), encoded by B3GNT7 or B3GNT2 or B4GAT1 or B3GNT4 or B3GNT8 or B3GNT3. MetaNetX MNXR95520.
- keratan sulfate I biosynthesis, precursor 7 + PAPS => H+ + keratan sulfate I biosynthesis, precursor 8 + PAP in the Golgi apparatus. carbohydrate sulfotransferase (keratan sulfate I biosynthesis, precursor 7) (EC 2.8.2.-), encoded by CHST4 or CHST2 or CHST6. MetaNetX MNXR104204.
- keratan sulfate I biosynthesis, precursor 8 + UDP-galactose => H+ + keratan sulfate I biosynthesis, precursor 9 + UDP in the Golgi apparatus. beta-1,4-galactosyltransferase (keratan sulfate I biosynthesis, precursor 8) (EC 2.4.1.-), encoded by B4GALT1 or B4GALT2 or B4GALT5 or B4GALT3. MetaNetX MNXR99820.
- keratan sulfate I biosynthesis, precursor 9 + UDP-N-acetylglucosamine => H+ + keratan sulfate I biosynthesis, precursor 10 + UDP in the Golgi apparatus. UDP-GlcNAc:betaGal beta-1,3-N-acetylglucosaminyltransferase (EC 2.4.1.-), encoded by B3GNT7 or B3GNT2 or B4GAT1 or B3GNT4 or B3GNT8 or B3GNT3. MetaNetX MNXR95521.
- keratan sulfate I biosynthesis, precursor 10 + PAPS => H+ + keratan sulfate I biosynthesis, precursor 11 + PAP in the Golgi apparatus. carbohydrate sulfotransferase (keratan sulfate I biosynthesis, precursor 10) (EC 2.8.2.-), encoded by CHST4 or CHST2 or CHST6. MetaNetX MNXR104205.
- keratan sulfate I biosynthesis, precursor 11 + UDP-galactose => H+ + keratan sulfate I biosynthesis, precursor 12 + UDP in the Golgi apparatus. beta-1,4-galactosyltransferase (keratan sulfate I biosynthesis, precursor 11) (EC 2.4.1.-), encoded by B4GALT1 or B4GALT2 or B4GALT5 or B4GALT3. MetaNetX MNXR99821.
- keratan sulfate I biosynthesis, precursor 12 + UDP-N-acetylglucosamine => H+ + keratan sulfate I biosynthesis, precursor 13 + UDP in the Golgi apparatus. UDP-GlcNAc:betaGal beta-1,3-N-acetylglucosaminyltransferase (EC 2.4.1.-), encoded by B3GNT7 or B3GNT2 or B4GAT1 or B3GNT4 or B3GNT8 or B3GNT3. MetaNetX MNXR95522.
- keratan sulfate I biosynthesis, precursor 13 + PAPS => H+ + keratan sulfate I biosynthesis, precursor 14 + PAP in the Golgi apparatus. carbohydrate sulfotransferase (keratan sulfate I biosynthesis, precursor 13) (EC 2.8.2.-), encoded by CHST4 or CHST2 or CHST6. MetaNetX MNXR104206.
- keratan sulfate I biosynthesis, precursor 14 + UDP-galactose => H+ + keratan sulfate I biosynthesis, precursor 15 + UDP in the Golgi apparatus. beta-1,4-galactosyltransferase (keratan sulfate I biosynthesis, precursor 14) (EC 2.4.1.-), encoded by B4GALT1 or B4GALT2 or B4GALT5 or B4GALT3. MetaNetX MNXR99802.
- keratan sulfate I biosynthesis, precursor 15 + UDP-N-acetylglucosamine => H+ + keratan sulfate I biosynthesis, precursor 16 + UDP in the Golgi apparatus. UDP-GlcNAc:betaGal beta-1,3-N-acetylglucosaminyltransferase (EC 2.4.1.-), encoded by B3GNT7 or B3GNT2 or B4GAT1 or B3GNT4 or B3GNT8 or B3GNT3. MetaNetX MNXR95523.
- keratan sulfate I biosynthesis, precursor 16 + PAPS => H+ + keratan sulfate I biosynthesis, precursor 17 + PAP in the Golgi apparatus. carbohydrate sulfotransferase (keratan sulfate I biosynthesis, precursor 16) (EC 2.8.2.-), encoded by CHST4 or CHST2 or CHST6. MetaNetX MNXR104207.
- keratan sulfate I biosynthesis, precursor 17 + UDP-galactose => H+ + keratan sulfate I biosynthesis, precursor 18 + UDP in the Golgi apparatus. beta-1,4-galactosyltransferase (keratan sulfate I biosynthesis, precursor 17) (EC 2.4.1.-), encoded by B4GALT1 or B4GALT2 or B4GALT5 or B4GALT3. MetaNetX MNXR99803.
- keratan sulfate I biosynthesis, precursor 18 + UDP-N-acetylglucosamine => H+ + keratan sulfate I biosynthesis, precursor 19 + UDP in the Golgi apparatus. UDP-GlcNAc:betaGal beta-1,3-N-acetylglucosaminyltransferase (EC 2.4.1.-), encoded by B3GNT7 or B3GNT2 or B4GAT1 or B3GNT4 or B3GNT8 or B3GNT3. MetaNetX MNXR95506.
- keratan sulfate I biosynthesis, precursor 19 + PAPS => H+ + keratan sulfate I biosynthesis, precursor 20 + PAP in the Golgi apparatus. carbohydrate sulfotransferase (keratan sulfate I biosynthesis, precursor 19) (EC 2.8.2.-), encoded by CHST4 or CHST2 or CHST6. MetaNetX MNXR104208.
- keratan sulfate I biosynthesis, precursor 20 + UDP-galactose => H+ + keratan sulfate I biosynthesis, precursor 21 + UDP in the Golgi apparatus. beta-1,4-galactosyltransferase (keratan sulfate I biosynthesis, precursor 20) (EC 2.4.1.-), encoded by B4GALT1 or B4GALT2 or B4GALT5 or B4GALT3. MetaNetX MNXR99804.
- keratan sulfate I biosynthesis, precursor 21 + UDP-N-acetylglucosamine => H+ + keratan sulfate I biosynthesis, precursor 22 + UDP in the Golgi apparatus. UDP-GlcNAc:betaGal beta-1,3-N-acetylglucosaminyltransferase (EC 2.4.1.-), encoded by B3GNT7 or B3GNT2 or B4GAT1 or B3GNT4 or B3GNT8 or B3GNT3. MetaNetX MNXR95507.
- keratan sulfate I biosynthesis, precursor 22 + PAPS => H+ + keratan sulfate I biosynthesis, precursor 23 + PAP in the Golgi apparatus. carbohydrate sulfotransferase (keratan sulfate I biosynthesis, precursor 22) (EC 2.8.2.-), encoded by CHST4 or CHST2 or CHST6. MetaNetX MNXR104184.
- keratan sulfate I biosynthesis, precursor 23 + UDP-galactose => H+ + keratan sulfate I biosynthesis, precursor 24 + UDP in the Golgi apparatus. beta-1,4-galactosyltransferase (keratan sulfate I biosynthesis, precursor 23) (EC 2.4.1.-), encoded by B4GALT1 or B4GALT2 or B4GALT5 or B4GALT3. MetaNetX MNXR99805.
- keratan sulfate I biosynthesis, precursor 24 + UDP-N-acetylglucosamine => H+ + keratan sulfate I biosynthesis, precursor 25 + UDP in the Golgi apparatus. UDP-GlcNAc:betaGal beta-1,3-N-acetylglucosaminyltransferase (EC 2.4.1.-), encoded by B3GNT7 or B3GNT2 or B4GAT1 or B3GNT4 or B3GNT8 or B3GNT3. MetaNetX MNXR95508.
- keratan sulfate I biosynthesis, precursor 25 + PAPS => H+ + keratan sulfate I biosynthesis, precursor 26 + PAP in the Golgi apparatus. carbohydrate sulfotransferase (keratan sulfate I biosynthesis, precursor 25) (EC 2.8.2.-), encoded by CHST4 or CHST2 or CHST6. MetaNetX MNXR104185.
- keratan sulfate I biosynthesis, precursor 26 + UDP-galactose => H+ + keratan sulfate I biosynthesis, precursor 27 + UDP in the Golgi apparatus. beta-1,4-galactosyltransferase (keratan sulfate I biosynthesis, precursor 26) (EC 2.4.1.-), encoded by B4GALT1 or B4GALT2 or B4GALT5 or B4GALT3. MetaNetX MNXR99806.
- keratan sulfate I biosynthesis, precursor 27 + UDP-N-acetylglucosamine => H+ + keratan sulfate I biosynthesis, precursor 28 + UDP in the Golgi apparatus. UDP-GlcNAc:betaGal beta-1,3-N-acetylglucosaminyltransferase (EC 2.4.1.-), encoded by B3GNT7 or B3GNT2 or B4GAT1 or B3GNT4 or B3GNT8 or B3GNT3. MetaNetX MNXR95509.
- keratan sulfate I biosynthesis, precursor 28 + PAPS => H+ + keratan sulfate I biosynthesis, precursor 29 + PAP in the Golgi apparatus. carbohydrate sulfotransferase (keratan sulfate I biosynthesis, precursor 28) (EC 2.8.2.-), encoded by CHST4 or CHST2 or CHST6. MetaNetX MNXR104186.
- keratan sulfate I biosynthesis, precursor 29 + UDP-galactose => H+ + keratan sulfate I biosynthesis, precursor 30 + UDP in the Golgi apparatus. beta-1,4-galactosyltransferase (keratan sulfate I biosynthesis, precursor 29) (EC 2.4.1.-), encoded by B4GALT1 or B4GALT2 or B4GALT5 or B4GALT3. MetaNetX MNXR99807.
- keratan sulfate I biosynthesis, precursor 30 + UDP-N-acetylglucosamine => H+ + keratan sulfate I biosynthesis, precursor 31 + UDP in the Golgi apparatus. UDP-GlcNAc:betaGal beta-1,3-N-acetylglucosaminyltransferase (EC 2.4.1.-), encoded by B3GNT7 or B3GNT2 or B4GAT1 or B3GNT4 or B3GNT8 or B3GNT3. MetaNetX MNXR95510.
- keratan sulfate I biosynthesis, precursor 31 + PAPS => H+ + keratan sulfate I biosynthesis, precursor 32 + PAP in the Golgi apparatus. carbohydrate sulfotransferase (keratan sulfate I biosynthesis, precursor 31) (EC 2.8.2.-), encoded by CHST4 or CHST2 or CHST6. MetaNetX MNXR104187.
- keratan sulfate I biosynthesis, precursor 32 + UDP-galactose => H+ + keratan sulfate I biosynthesis, precursor 33 + UDP in the Golgi apparatus. beta-1,4-galactosyltransferase (keratan sulfate I biosynthesis, precursor 32) (EC 2.4.1.-), encoded by B4GALT1 or B4GALT2 or B4GALT5 or B4GALT3. MetaNetX MNXR99808.
- keratan sulfate I biosynthesis, precursor 33 + UDP-N-acetylglucosamine => H+ + keratan sulfate I biosynthesis, precursor 34 + UDP in the Golgi apparatus. UDP-GlcNAc:betaGal beta-1,3-N-acetylglucosaminyltransferase (EC 2.4.1.-), encoded by B3GNT7 or B3GNT2 or B4GAT1 or B3GNT4 or B3GNT8 or B3GNT3. MetaNetX MNXR95511.
- keratan sulfate I biosynthesis, precursor 34 + PAPS => H+ + keratan sulfate I biosynthesis, precursor 35 + PAP in the Golgi apparatus. carbohydrate sulfotransferase (keratan sulfate I biosynthesis, precursor 34) (EC 2.8.2.-), encoded by CHST4 or CHST2 or CHST6. MetaNetX MNXR104188.
- keratan sulfate I biosynthesis, precursor 35 + UDP-galactose => H+ + keratan sulfate I biosynthesis, precursor 36 + UDP in the Golgi apparatus. beta-1,4-galactosyltransferase (keratan sulfate I biosynthesis, precursor 35) (EC 2.4.1.-), encoded by B4GALT1 or B4GALT2 or B4GALT5 or B4GALT3. MetaNetX MNXR99809.
- keratan sulfate I biosynthesis, precursor 36 + PAPS => H+ + keratan sulfate I + PAP in the Golgi apparatus. chondroitin 6-sulfotransferase (keratan sulfate I biosynthesis, precursor 36) (EC 2.8.2.17, 2.8.2.21), encoded by CHST3 or CHST7 or CHST1. MetaNetX MNXR104189.
- CMP-N-acetylneuraminate + core 2 => CMP + H+ + keratan sulfate II biosynthesis, precursor 1 in the Golgi apparatus. beta-galactoside alpha-2,3-sialyltransferase (CMP-N-acetylneuraminate) (EC 2.4.3.4), encoded by ST3GAL1 or ST3GAL4 or ST3GAL2. MetaNetX MNXR104123.
- keratan sulfate II biosynthesis, precursor 1 + UDP-galactose => H+ + keratan sulfate II biosynthesis, precursor 2 + UDP in the Golgi apparatus. beta-1,4-galactosyltransferase (keratan sulfate II biosynthesis, precursor 1) (EC 2.4.1.-), encoded by B4GALT1 or B4GALT2 or B4GALT5 or B4GALT3. MetaNetX MNXR99814.
- keratan sulfate II biosynthesis, precursor 2 + UDP-N-acetylglucosamine => H+ + keratan sulfate II biosynthesis, precursor 3 + UDP in the Golgi apparatus. UDP-GlcNAc:betaGal beta-1,3-N-acetylglucosaminyltransferase (EC 2.4.1.-), encoded by B3GNT7 or B3GNT2 or B4GAT1 or B3GNT4 or B3GNT8 or B3GNT3. MetaNetX MNXR95515.
- keratan sulfate II biosynthesis, precursor 3 + UDP-galactose => H+ + keratan sulfate II biosynthesis, precursor 4 + UDP in the Golgi apparatus. beta-1,4-galactosyltransferase (keratan sulfate II biosynthesis, precursor 3) (EC 2.4.1.-), encoded by B4GALT1 or B4GALT2 or B4GALT5 or B4GALT3. MetaNetX MNXR99815.
- keratan sulfate II biosynthesis, precursor 4 + UDP-N-acetylglucosamine => H+ + keratan sulfate II biosynthesis, precursor 5 + UDP in the Golgi apparatus. UDP-GlcNAc:betaGal beta-1,3-N-acetylglucosaminyltransferase (EC 2.4.1.-), encoded by B3GNT7 or B3GNT2 or B4GAT1 or B3GNT4 or B3GNT8 or B3GNT3. MetaNetX MNXR95516.
- keratan sulfate II biosynthesis, precursor 5 + PAPS => H+ + keratan sulfate II biosynthesis, precursor 6 + PAP in the Golgi apparatus. carbohydrate sulfotransferase (keratan sulfate II biosynthesis, precursor 5) (EC 2.8.2.-), encoded by CHST4 or CHST2 or CHST6. MetaNetX MNXR104194.
- keratan sulfate II biosynthesis, precursor 6 + UDP-galactose => H+ + keratan sulfate II biosynthesis, precursor 7 + UDP in the Golgi apparatus. beta-1,4-galactosyltransferase (keratan sulfate II biosynthesis, precursor 6) (EC 2.4.1.-), encoded by B4GALT1 or B4GALT2 or B4GALT5 or B4GALT3. MetaNetX MNXR99816.
- keratan sulfate II biosynthesis, precursor 7 + UDP-N-acetylglucosamine => H+ + keratan sulfate II biosynthesis, precursor 8 + UDP in the Golgi apparatus. UDP-GlcNAc:betaGal beta-1,3-N-acetylglucosaminyltransferase (EC 2.4.1.-), encoded by B3GNT7 or B3GNT2 or B4GAT1 or B3GNT4 or B3GNT8 or B3GNT3. MetaNetX MNXR95517.
- keratan sulfate II biosynthesis, precursor 8 + PAPS => H+ + keratan sulfate II biosynthesis, precursor 9 + PAP in the Golgi apparatus. carbohydrate sulfotransferase (keratan sulfate II biosynthesis, precursor 8) (EC 2.8.2.-), encoded by CHST5 or CHST4 or CHST2 or CHST6. MetaNetX MNXR104201.
- keratan sulfate II biosynthesis, precursor 9 + UDP-galactose => H+ + keratan sulfate II biosynthesis, precursor 10 + UDP in the Golgi apparatus. beta-1,4-galactosyltransferase (keratan sulfate II biosynthesis, precursor 9) (EC 2.4.1.-), encoded by B4GALT1 or B4GALT2 or B4GALT5 or B4GALT3. MetaNetX MNXR99817.
- keratan sulfate II biosynthesis, precursor 10 + PAPS => H+ + keratan sulfate II (core 2-linked) + PAP in the Golgi apparatus. chondroitin 6-sulfotransferase (keratan sulfate II biosynthesis, precursor 10) (EC 2.8.2.17, 2.8.2.21), encoded by CHST3 or CHST7 or CHST1. MetaNetX MNXR104202.
- core 4 + 2 UDP-galactose => 2 H+ + keratan sulfate II (core 4-linked), biosynthesis, precursor 1 + 2 UDP in the Golgi apparatus. beta-1,4-galactosyltransferase (core 4) (EC 2.4.1.-), encoded by B4GALT1 or B4GALT2 or B4GALT5 or B4GALT3. MetaNetX MNXR99810.
- CMP-N-acetylneuraminate + keratan sulfate II (core 4-linked), biosynthesis, precursor 1 => CMP + H+ + keratan sulfate II (core 4-linked), biosynthesis, precursor 2 in the Golgi apparatus. beta-galactoside alpha-2,3-sialyltransferase (CMP-N-acetylneuraminate) (EC 2.4.3.4), encoded by ST3GAL1 or ST3GAL4 or ST3GAL2. MetaNetX MNXR104125.
- keratan sulfate II (core 4-linked), biosynthesis, precursor 2 + UDP-N-acetylglucosamine => H+ + keratan sulfate II (core 4-linked), biosynthesis, precursor 3 + UDP in the Golgi apparatus. UDP-GlcNAc:betaGal beta-1,3-N-acetylglucosaminyltransferase (EC 2.4.1.-), encoded by B3GNT7 or B3GNT2 or B4GAT1 or B3GNT4 or B3GNT8 or B3GNT3. MetaNetX MNXR95512.
- keratan sulfate II (core 4-linked), biosynthesis, precursor 3 + UDP-galactose => H+ + keratan sulfate II (core 4-linked), biosynthesis, precursor 4 + UDP in the Golgi apparatus. beta-1,4-galactosyltransferase (EC 2.4.1.-), encoded by B4GALT1 or B4GALT2 or B4GALT5 or B4GALT3. MetaNetX MNXR99811.
- keratan sulfate II (core 4-linked), biosynthesis, precursor 4 + UDP-N-acetylglucosamine => H+ + keratan sulfate II (core 4-linked), biosynthesis, precursor 5 + UDP in the Golgi apparatus. UDP-GlcNAc:betaGal beta-1,3-N-acetylglucosaminyltransferase (EC 2.4.1.-), encoded by B3GNT7 or B3GNT2 or B4GAT1 or B3GNT4 or B3GNT8 or B3GNT3. MetaNetX MNXR95513.
- keratan sulfate II (core 4-linked), biosynthesis, precursor 5 + PAPS => H+ + keratan sulfate II (core 4-linked), biosynthesis, precursor 6 + PAP in the Golgi apparatus. carbohydrate sulfotransferase (EC 2.8.2.-), encoded by CHST4 or CHST2 or CHST6. MetaNetX MNXR104190.
- keratan sulfate II (core 4-linked), biosynthesis, precursor 6 + UDP-galactose => H+ + keratan sulfate II (core 4-linked), biosynthesis, precursor 7 + UDP in the Golgi apparatus. beta-1,4-galactosyltransferase (EC 2.4.1.-), encoded by B4GALT1 or B4GALT2 or B4GALT5 or B4GALT3. MetaNetX MNXR99812.
- keratan sulfate II (core 4-linked), biosynthesis, precursor 7 + UDP-N-acetylglucosamine => H+ + keratan sulfate II (core 4-linked), biosynthesis, precursor 8 + UDP in the Golgi apparatus. UDP-GlcNAc:betaGal beta-1,3-N-acetylglucosaminyltransferase (EC 2.4.1.-), encoded by B3GNT7 or B3GNT2 or B4GAT1 or B3GNT4 or B3GNT8 or B3GNT3. MetaNetX MNXR95514.
- keratan sulfate II (core 4-linked), biosynthesis, precursor 8 + PAPS => H+ + keratan sulfate II (core 4-linked), biosynthesis, precursor 9 + PAP in the Golgi apparatus. carbohydrate sulfotransferase (EC 2.8.2.-), encoded by CHST4 or CHST2 or CHST6. MetaNetX MNXR104191.
- keratan sulfate II (core 4-linked), biosynthesis, precursor 9 + UDP-galactose => H+ + keratan sulfate II (core 4-linked), biosynthesis, precursor 10 + UDP in the Golgi apparatus. beta-1,4-galactosyltransferase (EC 2.4.1.-), encoded by B4GALT1 or B4GALT2 or B4GALT5 or B4GALT3. MetaNetX MNXR99813.
- keratan sulfate II (core 4-linked), biosynthesis, precursor 10 + PAPS => H+ + keratan sulfate II (core 4-linked) + PAP in the Golgi apparatus. carbohydrate sulfotransferase (EC 2.8.2.17, 2.8.2.21), encoded by CHST3 or CHST7 or CHST1. MetaNetX MNXR104192.